AGORA2 Yersinia enterocolitica subsp palearctica PhRBD Ye1: Transport, periplasmatic (part 1 of 2)
Organism: Yersinia enterocolitica subsp palearctica PhRBD Ye1
339 reactions.

reaction | equation | compartment | EC | gene rule | PMID
2-Demethylmenaquinone 8 diffusion extracellular to periplasm | 2-Demethylmenaquinone 8 [extracellular space] ⇌ 2-Demethylmenaquinone 8 [periplasm] | several | - | - | -
2-Demethylmenaquinone 8 uptake via ABC transporter, periplasmatic | 2-Demethylmenaquinone 8 [periplasm] + ATP [cytosol] + H2O [cytosol] → 2-Demethylmenaquinone 8 [cytosol] + ADP [cytosol] + H+ [cytosol] + phosphate [cytosol] | several | - | - | -
L-dopa diffusion extracellular to periplasm | L-dopa [extracellular space] ⇌ L-dopa [periplasm] | several | - | - | -
L-Dopa/Dopamine antiport, periplasmatic | L-dopa [periplasm] + Dopamine [cytosol] ⇌ L-dopa [cytosol] + Dopamine [periplasm] | several | - | - | -
Dopamine diffusion extracellular to periplasm | Dopamine [extracellular space] ⇌ Dopamine [periplasm] | several | - | - | -
4-Aminobutanoate diffusion extracellular to periplasm | 4-Aminobutanoate [extracellular space] ⇌ 4-Aminobutanoate [periplasm] | several | - | - | -
4-aminobutyrate/glutamate antiport, periplasmatic | 4-Aminobutanoate [cytosol] + L-glutamate [periplasm] ⇌ 4-Aminobutanoate [periplasm] + L-glutamate [cytosol] | several | - | - | -
L-glutamate transport via proton symport, reversible, periplasmatic | L-glutamate [periplasm] + H+ [periplasm] ⇌ L-glutamate [cytosol] + H+ [cytosol] | several | - | - | -
5-Fluorouracil diffusion extracellular to periplasm | 5-Fluorouracil [extracellular space] ⇌ 5-Fluorouracil [periplasm] | several | - | - | -
5-Fluorouracil transport via Faciliated Diffusion, periplasmatic | 5-Fluorouracil [periplasm] ⇌ 5-Fluorouracil [cytosol] | several | - | - | -
acetaldehyde diffusion extracellular to periplasm | Acetaldehyde [extracellular space] ⇌ Acetaldehyde [periplasm] | several | - | - | -
Acetaldehyde Reversible Transport, periplasmatic | Acetaldehyde [periplasm] ⇌ Acetaldehyde [cytosol] | several | - | - | -
N-acetyl-D-glucosamine diffusion extracellular to periplasm | N-acetyl-D-glucosamine [extracellular space] ⇌ N-acetyl-D-glucosamine [periplasm] | several | - | - | -
N-Acetyl-D-glucosamine transport via PEP:Pyr PTS, periplasmatic | N-acetyl-D-glucosamine [periplasm] + Phosphoenolpyruvate [cytosol] → N-acetyl-D-glucosamine 6-phosphate(2-) [cytosol] + Pyruvate [cytosol] | several | - | - | -
N-acetylneuraminate diffusion extracellular to periplasm | N-acetylneuraminate [extracellular space] ⇌ N-acetylneuraminate [periplasm] | several | - | - | -
N-acetylneuraminic acid uptake via ABC transporter, periplasmatic | N-acetylneuraminate [periplasm] + ATP [cytosol] + H2O [cytosol] → N-acetylneuraminate [cytosol] + ADP [cytosol] + H+ [cytosol] + phosphate [cytosol] | several | - | - | -
acetate diffusion extracellular to periplasm | Acetate [extracellular space] ⇌ Acetate [periplasm] | several | - | - | -
acetate transporter, periplasmatic | Acetate [periplasm] ⇌ Acetate [cytosol] | several | - | - | -
Adenosylcobalamin diffusion extracellular to periplasm | Adenosylcobalamin [extracellular space] ⇌ Adenosylcobalamin [periplasm] | several | - | - | -
Adenosylcobalamin transport via ABC system, periplasmatic | Adenosylcobalamin [periplasm] + ATP [cytosol] + H2O [cytosol] → Adenosylcobalamin [cytosol] + ADP [cytosol] + H+ [cytosol] + phosphate [cytosol] | several | - | - | -
L-alanyl-L-aspartate diffusion extracellular to periplasm | L-alanyl-L-aspartate [extracellular space] ⇌ L-alanyl-L-aspartate [periplasm] | several | - | - | -
L-alanyl-L-aspartate transport via ABC system, periplasmatic | L-alanyl-L-aspartate [periplasm] + ATP [cytosol] + H2O [cytosol] → ADP [cytosol] + L-alanyl-L-aspartate [cytosol] + H+ [cytosol] + phosphate [cytosol] | several | - | - | -
L-alanyl-L-glutamine diffusion extracellular to periplasm | L-alanyl-L-glutamine [extracellular space] ⇌ L-alanyl-L-glutamine [periplasm] | several | - | - | -
L-alanyl-L-glutamine transport via ABC system, periplasmatic | L-alanyl-L-glutamine [periplasm] + ATP [cytosol] + H2O [cytosol] → ADP [cytosol] + L-alanyl-L-glutamine [cytosol] + H+ [cytosol] + phosphate [cytosol] | several | - | - | -
L-alanyl-L-glutamate diffusion extracellular to periplasm | L-alanyl-L-glutamate [extracellular space] ⇌ L-alanyl-L-glutamate [periplasm] | several | - | - | -
L-alanyl-L-glutamate transport via ABC system, periplasmatic | L-alanyl-L-glutamate [periplasm] + ATP [cytosol] + H2O [cytosol] → ADP [cytosol] + L-alanyl-L-glutamate [cytosol] + H+ [cytosol] + phosphate [cytosol] | several | - | - | -
L-alanylglycine diffusion extracellular to periplasm | L-alanylglycine [extracellular space] ⇌ L-alanylglycine [periplasm] | several | - | - | -
L-alanylglycine transport via ABC system, periplasmatic | L-alanylglycine [periplasm] + ATP [cytosol] + H2O [cytosol] → ADP [cytosol] + L-alanylglycine [cytosol] + H+ [cytosol] + phosphate [cytosol] | several | - | - | -
L-alanyl-L-histidine diffusion extracellular to periplasm | L-alanyl-L-histidine [extracellular space] ⇌ L-alanyl-L-histidine [periplasm] | several | - | - | -
L-alanyl-L-histidine transport via ABC system, periplasmatic | L-alanyl-L-histidine [periplasm] + ATP [cytosol] + H2O [cytosol] → ADP [cytosol] + L-alanyl-L-histidine [cytosol] + H+ [cytosol] + phosphate [cytosol] | several | - | - | -
L-alanyl-L-leucine diffusion extracellular to periplasm | L-alanyl-L-leucine [extracellular space] ⇌ L-alanyl-L-leucine [periplasm] | several | - | - | -
L-alanyl-L-leucine transport via ABC system, periplasmatic | L-alanyl-L-leucine [periplasm] + ATP [cytosol] + H2O [cytosol] → ADP [cytosol] + L-alanyl-L-leucine [cytosol] + H+ [cytosol] + phosphate [cytosol] | several | - | - | -
L-alanyl-L-threonine diffusion extracellular to periplasm | L-alanyl-L-threonine [extracellular space] ⇌ L-alanyl-L-threonine [periplasm] | several | - | - | -
L-alanyl-L-threonine transport via ABC system, periplasmatic | L-alanyl-L-threonine [periplasm] + ATP [cytosol] + H2O [cytosol] → ADP [cytosol] + L-alanyl-L-threonine [cytosol] + H+ [cytosol] + phosphate [cytosol] | several | - | - | -
D-alanine diffusion extracellular to periplasm | D-alanine [extracellular space] ⇌ D-alanine [periplasm] | several | - | - | -
D-Alanine Transport via Proton Symport, periplasmatic | D-alanine [periplasm] + H+ [periplasm] ⇌ D-alanine [cytosol] + H+ [cytosol] | several | - | - | -
L-alanine diffusion extracellular to periplasm | L-alanine [extracellular space] ⇌ L-alanine [periplasm] | several | - | - | -
Transport of Alanine via Pat4, periplasmatic | L-alanine [periplasm] ⇌ L-alanine [cytosol] | several | - | - | -
L-arabinose diffusion extracellular to periplasm | L-arabinose [extracellular space] ⇌ L-arabinose [periplasm] | several | - | - | -
L-arabinose transport via ABC system, periplasmatic | L-arabinose [periplasm] + ATP [cytosol] + H2O [cytosol] → ADP [cytosol] + L-arabinose [cytosol] + H+ [cytosol] + phosphate [cytosol] | several | 3.6.3.17 | - | -
L-arabinose transport via proton symport, periplasmatic | L-arabinose [periplasm] + H+ [periplasm] ⇌ L-arabinose [cytosol] + H+ [cytosol] | several | - | - | -
Arbutin diffusion extracellular to periplasm | Arbutin [extracellular space] ⇌ Arbutin [periplasm] | several | - | - | -
arbutin transport via PEP:Pyr PTS, periplasmatic | Arbutin [periplasm] + Phosphoenolpyruvate [cytosol] → Arbutin 6-phosphate [cytosol] + Pyruvate [cytosol] | several | - | - | -
L-arginine diffusion extracellular to periplasm | L-arginine [extracellular space] ⇌ L-arginine [periplasm] | several | - | - | -
Y+Lat2 Utilized Transport, periplasmatic | L-arginine [periplasm] + Ornithine [cytosol] ⇌ L-arginine [cytosol] + Ornithine [periplasm] | several | - | - | -
Ornithine diffusion extracellular to periplasm | Ornithine [extracellular space] ⇌ Ornithine [periplasm] | several | - | - | -
putrescine/ornithine antiporter, periplasmatic | Ornithine [cytosol] + Putrescine [periplasm] ⇌ Ornithine [periplasm] + Putrescine [cytosol] | several | - | - | -
L-aspartate diffusion extracellular to periplasm | L-aspartate [extracellular space] ⇌ L-aspartate [periplasm] | several | - | - | -
L-aspartate transport via ABC system, periplasmatic | L-aspartate [periplasm] + ATP [cytosol] + H2O [cytosol] → ADP [cytosol] + L-aspartate [cytosol] + H+ [cytosol] + phosphate [cytosol] | several | 3.6.3.21 | - | -
Aspartate transport via proton symport (2 H) irreversible, periplasmatic | L-aspartate [periplasm] + 2 H+ [periplasm] → L-aspartate [cytosol] + 2 H+ [cytosol] | several | - | - | -
L-asparate transport via proton symport (3 H), periplasmatic | L-aspartate [periplasm] + 3 H+ [periplasm] → L-aspartate [cytosol] + 3 H+ [cytosol] | several | - | - | -
Benzamide transport via proton symport, periplasm | Benzamide [periplasm] + H+ [periplasm] ⇌ Benzamide [cytosol] + H+ [cytosol] | several | - | - | -
beta-glucuronidase reaction product export Benzoate, periplasmatic | benzoate [cytosol] → benzoate [periplasm] | several | - | - | -
benzoate diffusion extracellular to periplasm | benzoate [extracellular space] ⇌ benzoate [periplasm] | several | - | - | -
chenodeoxycholate diffusion extracellular to periplasm | chenodeoxycholate [extracellular space] ⇌ chenodeoxycholate [periplasm] | several | - | - | -
calcium(2+) diffusion extracellular to periplasm | calcium(2+) [extracellular space] ⇌ calcium(2+) [periplasm] | several | 3.6.3.8 | - | -
Calcium transport via proton antiport, irreversible, periplasmatic | calcium(2+) [periplasm] + H+ [cytosol] → calcium(2+) [cytosol] + H+ [periplasm] | several | - | - | -
Cob(I)alamin diffusion extracellular to periplasm | Cob(I)alamin [extracellular space] ⇌ Cob(I)alamin [periplasm] | several | - | - | -
Cob(1)alamin transport via ABC system, periplasmatic | ATP [cytosol] + Cob(I)alamin [periplasm] + H2O [cytosol] → ADP [cytosol] + Cob(I)alamin [cytosol] + H+ [cytosol] + phosphate [cytosol] | several | 3.6.3.33 | - | -
Cob(II)alamin diffusion extracellular to periplasm | Cob(II)alamin [extracellular space] ⇌ Cob(II)alamin [periplasm] | several | - | - | -
Cob(II)alamin transport via ABC system, periplasmatic | ATP [cytosol] + Cob(II)alamin [periplasm] + H2O [cytosol] → ADP [cytosol] + Cob(II)alamin [cytosol] + H+ [cytosol] + phosphate [cytosol] | several | - | - | -
cadmium transport out via ABC system, periplasmatic | ATP [cytosol] + Cadmium [cytosol] + H2O [cytosol] → ADP [cytosol] + Cadmium [periplasm] + H+ [cytosol] + phosphate [cytosol] | several | - | - | -
cadmium transport out via antiport, reversible, periplasmatic | Cadmium [cytosol] + H+ [periplasm] + potassium [periplasm] ⇌ Cadmium [periplasm] + H+ [cytosol] + potassium [cytosol] | several | - | - | -
Cadmium diffusion extracellular to periplasm | Cadmium [extracellular space] ⇌ Cadmium [periplasm] | several | - | - | -
potassium transport via uniport reversible (facilitated diffusion), periplasmatic | potassium [periplasm] ⇌ potassium [cytosol] | several | - | - | -
potassium proton antiporter irreversible, periplasmatic | H+ [periplasm] + potassium [cytosol] → H+ [cytosol] + potassium [periplasm] | several | - | - | -
potassium diffusion extracellular to periplasm | potassium [extracellular space] ⇌ potassium [periplasm] | several | - | - | -
ZN2t4, periplasmatic | H+ [periplasm] + potassium [periplasm] + Zinc [cytosol] ⇌ H+ [cytosol] + potassium [cytosol] + Zinc [periplasm] | several | - | - | -
Zinc diffusion extracellular to periplasm | Zinc [extracellular space] ⇌ Zinc [periplasm] | several | - | - | -
zinc transport via ABC system, periplasmatic | ATP [cytosol] + H2O [cytosol] + Zinc [periplasm] → ADP [cytosol] + H+ [cytosol] + phosphate [cytosol] + Zinc [cytosol] | several | 3.6.3.5 | - | -
cellobiose diffusion extracellular to periplasm | cellobiose [extracellular space] ⇌ cellobiose [periplasm] | several | - | - | -
cellobiose transport via PEPPyr PTS, periplasmatic | cellobiose [periplasm] + Phosphoenolpyruvate [cytosol] → 6-Phospho-beta-D-glucosyl-(1,4)-D-glucose [cytosol] + Pyruvate [cytosol] | several | - | - | -
L-cysteinylglycine diffusion extracellular to periplasm | L-cysteinylglycine [extracellular space] ⇌ L-cysteinylglycine [periplasm] | several | - | - | -
L-cysteinylglycine transport via ABC system, periplasmatic | ATP [cytosol] + L-cysteinylglycine [periplasm] + H2O [cytosol] → ADP [cytosol] + L-cysteinylglycine [cytosol] + H+ [cytosol] + phosphate [cytosol] | several | - | - | -
Cholate diffusion extracellular to periplasm | Cholate [extracellular space] ⇌ Cholate [periplasm] | several | - | - | -
Citrate diffusion extracellular to periplasm | Citrate [extracellular space] ⇌ Citrate [periplasm] | several | - | - | -
Citrate transport via succinate antiport, periplasmatic | Citrate [periplasm] + Succinate [cytosol] ⇌ Citrate [cytosol] + Succinate [periplasm] | several | - | - | -
succinate transport via proton symport (2 H), periplasmatic | 2 H+ [periplasm] + Succinate [periplasm] → 2 H+ [cytosol] + Succinate [cytosol] | several | - | - | -
Succinate transport via diffusion, periplasmatic | Succinate [cytosol] ⇌ Succinate [periplasm] | several | - | - | -
Succintate transport via proton symport (3 H), periplasmatic | 3 H+ [periplasm] + Succinate [periplasm] → 3 H+ [cytosol] + Succinate [cytosol] | several | - | - | -
Succinate diffusion extracellular to periplasm | Succinate [extracellular space] ⇌ Succinate [periplasm] | several | - | - | -
iron (III) dicitrate transport via ABC system, periplasmatic | ATP [cytosol] + 2 Citrate [periplasm] + Fe3+ [periplasm] + H2O [cytosol] → ADP [cytosol] + 2 Citrate [cytosol] + Fe3+ [cytosol] + H+ [cytosol] + phosphate [cytosol] | several | - | - | -
Chloride diffusion extracellular to periplasm | Chloride [extracellular space] ⇌ Chloride [periplasm] | several | - | - | -
Major Facilitator(MFS) TCDB:2.A.1.14.6, periplasmatic | Chloride [periplasm] ⇌ Chloride [cytosol] | several | - | - | -
carbon dioxide diffusion extracellular to periplasm | CO2 [extracellular space] ⇌ CO2 [periplasm] | several | - | - | -
CO2 Transporter via Diffusion, periplasmatic | CO2 [periplasm] ⇌ CO2 [cytosol] | several | - | - | -
Co2+ diffusion extracellular to periplasm | Co2+ [extracellular space] ⇌ Co2+ [periplasm] | several | - | - | -
cobalt transport in/out via permease (no H+), periplasmatic | Co2+ [cytosol] ⇌ Co2+ [periplasm] | several | - | - | -
cytosine diffusion extracellular to periplasm | cytosine [extracellular space] ⇌ cytosine [periplasm] | several | - | - | -
cytosine transport in via proton symport, periplasmatic | cytosine [periplasm] + H+ [periplasm] → cytosine [cytosol] + H+ [cytosol] | several | - | - | -
Cu2+ diffusion extracellular to periplasm | Cu2+ [extracellular space] ⇌ Cu2+ [periplasm] | several | - | - | -
Copper transport via ABC system, periplasmatic | ATP [cytosol] + Cu2+ [periplasm] + H2O [cytosol] → ADP [cytosol] + Cu2+ [cytosol] + H+ [cytosol] + phosphate [cytosol] | several | - | - | -
Copper export via ATPase, periplasmatic | ATP [cytosol] + Cu2+ [cytosol] + H2O [cytosol] → ADP [cytosol] + Cu2+ [periplasm] + H+ [cytosol] + phosphate [cytosol] | several | - | - | -
deoxycholic acid diffusion extracellular to periplasm | deoxycholic acid [extracellular space] ⇌ deoxycholic acid [periplasm] | several | - | - | -
Gemcitabine diffusion extracellular to periplasm | Gemcitabine [extracellular space] ⇌ Gemcitabine [periplasm] | several | - | - | -
Cytidine Deaminase (Gemcitabine), periplasmatic | Gemcitabine + H2O + H+ → 2,2-Difluorodeoxyuridine + Ammonium | periplasm | - | - | -
2,2-Difluorodeoxyuridine diffusion extracellular to periplasm | 2,2-Difluorodeoxyuridine [extracellular space] ⇌ 2,2-Difluorodeoxyuridine [periplasm] | several | - | - | -
glycochenodeoxycholate diffusion extracellular to periplasm | glycochenodeoxycholate [extracellular space] ⇌ glycochenodeoxycholate [periplasm] | several | - | - | -
Dimethyl sulfoxide diffusion extracellular to periplasm | Dimethyl sulfoxide [extracellular space] ⇌ Dimethyl sulfoxide [periplasm] | several | - | - | -
Dimethyl sulfide diffusion extracellular to periplasm | Dimethyl sulfide [extracellular space] ⇌ Dimethyl sulfide [periplasm] | several | - | - | -
2-deoxy-D-ribose diffusion extracellular to periplasm | 2-deoxy-D-ribose [extracellular space] ⇌ 2-deoxy-D-ribose [periplasm] | several | - | - | -
Deoxyribose transport via ABC system, periplasmatic | ATP [cytosol] + 2-deoxy-D-ribose [periplasm] + H2O [cytosol] → ADP [cytosol] + 2-deoxy-D-ribose [cytosol] + H+ [cytosol] + phosphate [cytosol] | several | - | - | -
ethanol diffusion extracellular to periplasm | Ethanol [extracellular space] ⇌ Ethanol [periplasm] | several | - | - | -
ethanol reversible transport via proton symport, periplasmatic | Ethanol [periplasm] + H+ [periplasm] ⇌ Ethanol [cytosol] + H+ [cytosol] | several | - | - | -
5-Fluorocytosine diffusion extracellular to periplasm | 5-Fluorocytosine [extracellular space] ⇌ 5-Fluorocytosine [periplasm] | several | - | - | -
5-fluorocytosine transport via Faciliated Diffusion, periplasmatic | 5-Fluorocytosine [periplasm] ⇌ 5-Fluorocytosine [cytosol] | several | - | - | -
Fe2+ diffusion extracellular to periplasm | Fe2+ [extracellular space] ⇌ Fe2+ [periplasm] | several | - | - | -
iron (II) transport via ABC system, periplasmatic | ATP [cytosol] + Fe2+ [periplasm] + H2O [cytosol] → ADP [cytosol] + Fe2+ [cytosol] + H+ [cytosol] + phosphate [cytosol] | several | - | - | -
Fe3+ diffusion extracellular to periplasm | Fe3+ [extracellular space] ⇌ Fe3+ [periplasm] | several | - | - | -
iron (III) transport via ABC system, periplasmatic | ATP [cytosol] + Fe3+ [periplasm] + H2O [cytosol] → ADP [cytosol] + Fe3+ [cytosol] + H+ [cytosol] + phosphate [cytosol] | several | 3.6.3.30 | - | -
iron III transport, periplasmatic | Fe3+ [periplasm] → Fe3+ [cytosol] | several | - | - | -
Ferrichrome diffusion extracellular to periplasm | Ferrichrome [extracellular space] ⇌ Ferrichrome [periplasm] | several | - | - | -
Ferrichrome transport via ABC module, periplasmatic | ATP [cytosol] + Ferrichrome [periplasm] + H2O [cytosol] → ADP [cytosol] + Ferrichrome [cytosol] + H+ [cytosol] + phosphate [cytosol] | several | 3.6.3.34 | - | -
Formate diffusion extracellular to periplasm | Formate [extracellular space] ⇌ Formate [periplasm] | several | - | - | -
formate transport in via proton symport, periplasmatic | Formate [periplasm] + H+ [periplasm] ⇌ Formate [cytosol] + H+ [cytosol] | several | - | - | -
D-Fructose diffusion extracellular to periplasm | D-Fructose [extracellular space] ⇌ D-Fructose [periplasm] | several | - | - | -
D-fructose transport via PEP:Pyr PTS, periplasmatic | D-Fructose [periplasm] + Phosphoenolpyruvate [cytosol] → D-Fructose 1-phosphate [cytosol] + Pyruvate [cytosol] | several | - | - | -
Transport of D-Fructose via Uniport, periplasmatic | D-Fructose [periplasm] ⇌ D-Fructose [cytosol] | several | - | - | -
Fumarate diffusion extracellular to periplasm | Fumarate [extracellular space] ⇌ Fumarate [periplasm] | several | - | - | -
Fumarate transport via proton symport (2 H), periplasmatic | Fumarate [periplasm] + 2 H+ [periplasm] → Fumarate [cytosol] + 2 H+ [cytosol] | several | - | - | -
Fumarate transport via diffusion, periplasmatic | Fumarate [cytosol] ⇌ Fumarate [periplasm] | several | - | - | -
galactitol diffusion extracellular to periplasm | galactitol [extracellular space] ⇌ galactitol [periplasm] | several | - | - | -
Galactitol transport via PEP:Pyr PTS, periplasmatic | galactitol [periplasm] + Phosphoenolpyruvate [cytosol] → Galactitol 1-phosphate [cytosol] + Pyruvate [cytosol] | several | - | - | -
galacturonate transport in via proton symport, periplasmatic | D-Galacturonate [cytosol] + H+ [cytosol] ⇌ D-Galacturonate [periplasm] + H+ [periplasm] | several | - | - | -
D-Galacturonate diffusion extracellular to periplasm | D-Galacturonate [extracellular space] ⇌ D-Galacturonate [periplasm] | several | - | - | -
D-Galactose diffusion extracellular to periplasm | D-Galactose [extracellular space] ⇌ D-Galactose [periplasm] | several | - | - | -
D-galactose transport via ABC system, periplasmatic | ATP [cytosol] + D-Galactose [periplasm] + H2O [cytosol] → ADP [cytosol] + D-Galactose [cytosol] + H+ [cytosol] + phosphate [cytosol] | several | 3.6.3.17 | - | -
D-Galactose Transport via Proton Symport, periplasmatic | D-Galactose [periplasm] + 2 H+ [periplasm] ⇌ D-Galactose [cytosol] + 2 H+ [cytosol] | several | - | - | -
D-Glucosamine diffusion extracellular to periplasm | D-Glucosamine [extracellular space] ⇌ D-Glucosamine [periplasm] | several | - | - | -
D-glucosamine transport via PEP:Pyr PTS, periplasmatic | D-Glucosamine [periplasm] + Phosphoenolpyruvate [cytosol] → D-Glucosamine 6-phosphate [cytosol] + Pyruvate [cytosol] | several | - | - | -
glycolaldehyde diffusion extracellular to periplasm | glycolaldehyde [extracellular space] ⇌ glycolaldehyde [periplasm] | several | - | - | -
Glycoaldehydye reversible transport, periplasmatic | glycolaldehyde [periplasm] ⇌ glycolaldehyde [cytosol] | several | - | - | -
Glycocholate diffusion extracellular to periplasm | glycocholate [extracellular space] ⇌ glycocholate [periplasm] | several | - | - | -
D-gluconate diffusion extracellular to periplasm | D-gluconate [extracellular space] ⇌ D-gluconate [periplasm] | several | - | - | -
D-gluconate transport via proton symport, reversible, periplasmatic | D-gluconate [periplasm] + H+ [periplasm] ⇌ D-gluconate [cytosol] + H+ [cytosol] | several | - | - | -
D-glucuronate diffusion extracellular to periplasm | D-glucuronate [extracellular space] ⇌ D-glucuronate [periplasm] | several | - | - | -
glucuronate transport in via proton symport, periplasmatic | D-glucuronate [periplasm] + H+ [periplasm] ⇌ D-glucuronate [cytosol] + H+ [cytosol] | several | - | - | -
D-glucose diffusion extracellular to periplasm | D-glucose [extracellular space] ⇌ D-glucose [periplasm] | several | - | - | -
D-glucose transport via ABC system, periplasmatic | ATP [cytosol] + D-glucose [periplasm] + H2O [cytosol] → ADP [cytosol] + D-glucose [cytosol] + H+ [cytosol] + phosphate [cytosol] | several | 3.6.3.17 | - | -
D-glucose transport via PEP:Pyr PTS, periplasmatic | D-glucose [periplasm] + Phosphoenolpyruvate [cytosol] → D-Glucose 6-phosphate [cytosol] + Pyruvate [cytosol] | several | - | - | -
L-glutamine diffusion extracellular to periplasm | L-glutamine [extracellular space] ⇌ L-glutamine [periplasm] | several | - | - | -
L-glutamate diffusion extracellular to periplasm | L-glutamate [extracellular space] ⇌ L-glutamate [periplasm] | several | - | - | -
L-glutamate transport via ABC system, periplasmatic | ATP [cytosol] + L-glutamate [periplasm] + H2O [cytosol] → ADP [cytosol] + L-glutamate [cytosol] + H+ [cytosol] + phosphate [cytosol] | several | 3.6.3.21 | - | -
Major Facilitator (Mfs) Tcdb:2.A.18.6.3, periplasmatic | L-glutamate [periplasm] + Sodium [periplasm] → L-glutamate [cytosol] + Sodium [cytosol] | several | - | - | -
Glycyl-L-asparagine diffusion extracellular to periplasm | Glycyl-L-asparagine [extracellular space] ⇌ Glycyl-L-asparagine [periplasm] | several | - | - | -
Glycyl-L-asparagine transport via ABC system, periplasmatic | ATP [cytosol] + Glycyl-L-asparagine [periplasm] + H2O [cytosol] → ADP [cytosol] + Glycyl-L-asparagine [cytosol] + H+ [cytosol] + phosphate [cytosol] | several | - | - | -
Glycyl-L-aspartate diffusion extracellular to periplasm | Glycyl-L-aspartate [extracellular space] ⇌ Glycyl-L-aspartate [periplasm] | several | - | - | -
Glycyl-L-aspartate transport via ABC system, periplasmatic | ATP [cytosol] + Glycyl-L-aspartate [periplasm] + H2O [cytosol] → ADP [cytosol] + Glycyl-L-aspartate [cytosol] + H+ [cytosol] + phosphate [cytosol] | several | - | - | -
glycine betaine diffusion extracellular to periplasm | glycine betaine [extracellular space] ⇌ glycine betaine [periplasm] | several | - | - | -
Glycine betaine transport via ABC system, periplasmatic | ATP [cytosol] + glycine betaine [periplasm] + H2O [cytosol] → ADP [cytosol] + glycine betaine [cytosol] + H+ [cytosol] + phosphate [cytosol] | several | - | - | -
Glycerol 3-phosphate diffusion extracellular to periplasm | Glycerol 3-phosphate [extracellular space] ⇌ Glycerol 3-phosphate [periplasm] | several | - | - | -
sn-Glycerol 3-phosphate transport via ABC system, periplasmatic | ATP [cytosol] + Glycerol 3-phosphate [periplasm] + H2O [cytosol] → ADP [cytosol] + Glycerol 3-phosphate [cytosol] + H+ [cytosol] + phosphate [cytosol] | several | 3.6.3.20 | - | -
glycerol-3-phosphate transport in via proton symport irreversible, periplasmatic | Glycerol 3-phosphate [periplasm] + H+ [periplasm] → Glycerol 3-phosphate [cytosol] + H+ [cytosol] | several | - | - | -
Gly-Cys diffusion extracellular to periplasm | Gly-Cys [extracellular space] ⇌ Gly-Cys [periplasm] | several | - | - | -
Gly-Cys ABC transporter, periplasmatic | ATP [cytosol] + Gly-Cys [periplasm] + H2O [cytosol] → ADP [cytosol] + Gly-Cys [cytosol] + H+ [cytosol] + phosphate [cytosol] | several | - | - | -
Glycerol diffusion extracellular to periplasm | Glycerol [extracellular space] ⇌ Glycerol [periplasm] | several | - | - | -
Glycerol Transport via Channel, periplasmatic | Glycerol [cytosol] ⇌ Glycerol [periplasm] | several | - | - | -
Glycyl-L-glutamine diffusion extracellular to periplasm | Glycyl-L-glutamine [extracellular space] ⇌ Glycyl-L-glutamine [periplasm] | several | - | - | -
Glycyl-L-glutamine transport via ABC system, periplasmatic | ATP [cytosol] + Glycyl-L-glutamine [periplasm] + H2O [cytosol] → ADP [cytosol] + Glycyl-L-glutamine [cytosol] + H+ [cytosol] + phosphate [cytosol] | several | - | - | -
Glycyl-L-glutamate diffusion extracellular to periplasm | Glycyl-L-glutamate [extracellular space] ⇌ Glycyl-L-glutamate [periplasm] | several | - | - | -
Glycyl-L-glutamate transport via ABC system, periplasmatic | ATP [cytosol] + Glycyl-L-glutamate [periplasm] + H2O [cytosol] → ADP [cytosol] + Glycyl-L-glutamate [cytosol] + H+ [cytosol] + phosphate [cytosol] | several | - | - | -
Glycylleucine diffusion extracellular to periplasm | Glycylleucine [extracellular space] ⇌ Glycylleucine [periplasm] | several | - | - | -
Transport of Glycylleucine by the Apical Pept1 Amino Acid Transporters, periplasmatic | Glycylleucine [periplasm] + H+ [periplasm] → Glycylleucine [cytosol] + H+ [cytosol] | several | - | - | -
Glycyl-L-methionine diffusion extracellular to periplasm | Glycyl-L-methionine [extracellular space] ⇌ Glycyl-L-methionine [periplasm] | several | - | - | -
Glycyl-L-methionine transport via ABC system, periplasmatic | ATP [cytosol] + Glycyl-L-methionine [periplasm] + H2O [cytosol] → ADP [cytosol] + Glycyl-L-methionine [cytosol] + H+ [cytosol] + phosphate [cytosol] | several | - | - | -
Glycylphenylalanine diffusion extracellular to periplasm | Glycylphenylalanine [extracellular space] ⇌ Glycylphenylalanine [periplasm] | several | - | - | -
Glycyl-L-phenylalanine transport via ABC system, periplasmatic | ATP [cytosol] + Glycylphenylalanine [periplasm] + H2O [cytosol] → ADP [cytosol] + Glycylphenylalanine [cytosol] + H+ [cytosol] + phosphate [cytosol] | several | - | - | -